220927.3 (emmamglass/ProbioticsAndWomensHealth): genome-scale metabolic model of Mycobacterium saskatchewanense
File 220927.3.sbml in the GitHub repository emmamglass/ProbioticsAndWomensHealth.

The model has 1569 reactions, 1718 metabolites and 2140 genes. Metabolites by compartment: cytosol 1671, extracellular 47.
The model file names no subsystems; reactions are grouped by the subsystem or pathway that their identifiers have in BiGG, VMH, KEGG or MetaCyc, so a group may be only a fragment of its pathway.

Subsystems (reactions, genes):
- Reactions with no subsystem: 115, 247
- Purine metabolism: 83, 151
- Porphyrin and chlorophyll metabolism: 48, 61
- Exchange and demand reactions: 48, 0
- Pyrimidine metabolism: 46, 67
- Fatty acid biosynthesis: 43, 119
- Arginine and proline metabolism: 41, 83
- Transport: 41, 0
- Glycine, serine and threonine metabolism: 31, 63
- Phenylalanine metabolism: 30, 128
- Metabolism of xenobiotics by cytochrome P450: 30, 22
- Ubiquinone and other terpenoid-quinone biosynthesis: 28, 66
- Glycolysis / Gluconeogenesis: 27, 103
- Nicotinate and nicotinamide metabolism: 27, 39
- Cysteine and methionine metabolism: 25, 33
- Fatty acid elongation: 25, 70
- Alanine, aspartate and glutamate metabolism: 23, 47
- Tyrosine metabolism: 23, 33
- Glycerophospholipid metabolism: 22, 22
- Valine, leucine and isoleucine degradation: 21, 139
- Benzoate degradation: 19, 66
- Glyoxylate and dicarboxylate metabolism: 19, 62
- Pentose phosphate pathway: 18, 31
- Valine, leucine and isoleucine biosynthesis: 17, 17
- Phenylalanine, tyrosine and tryptophan biosynthesis: 17, 25
- Biosynthesis of 12-, 14- and 16-membered macrolides: 17, 8
- Tryptophan metabolism: 16, 55
- Aminobenzoate degradation: 16, 28
- Pyruvate metabolism: 16, 56
- Methane metabolism: 15, 51
- Histidine metabolism: 15, 41
- Folate biosynthesis: 15, 18
- Starch and sucrose metabolism: 15, 27
- Steroid hormone biosynthesis: 15, 14
- Terpenoid backbone biosynthesis: 14, 14
- One carbon pool by folate: 14, 13
- Chlorocyclohexane and chlorobenzene degradation: 14, 31
- Citrate cycle (TCA cycle): 13, 26
- Glutathione metabolism: 13, 18
- Pantothenate and CoA biosynthesis: 13, 21
- Fatty Acid Degradation: 12, 160
- Sulfur metabolism: 12, 36
- Fructose and mannose metabolism: 12, 21
- Steroid biosynthesis: 12, 3
- Lysine biosynthesis: 11, 27
- Amino sugar and nucleotide sugar metabolism: 11, 16
- Drug metabolism - other enzymes: 11, 14
- Galactose metabolism: 11, 23
- Vitamin B6 metabolism: 11, 10
- Xylene degradation: 10, 12
- Limonene and pinene degradation: 10, 80
- Butanoate metabolism: 10, 31
- Riboflavin metabolism: 10, 12
- Thiamine metabolism: 9, 11
- Chloroalkane and chloroalkene degradation: 9, 54
- Caffeine metabolism: 9, 2
- Geraniol degradation: 8, 47
- beta-Alanine metabolism: 8, 104
- Glycerolipid metabolism: 8, 61
- Streptomycin biosynthesis: 8, 16
- Selenocompound metabolism: 8, 29
- Drug metabolism - cytochrome P450: 8, 24
- Pentose and glucuronate interconversions: 8, 27
- Fluorobenzoate degradation: 7, 10
- Biotin metabolism: 7, 11
- alpha-Linolenic acid metabolism: 7, 9
- Steroid degradation: 7, 28
- Toluene degradation: 7, 19
- Biosynthesis of type II polyketide products: 7, 6
- Propanoate metabolism: 7, 13
- Taurine and hypotaurine metabolism: 7, 7
- Carotenoid biosynthesis: 7, 5
- Nitrogen metabolism: 6, 23
- Caprolactam degradation: 6, 31
- Primary bile acid biosynthesis: 6, 9
- Glucosinolate biosynthesis: 6, 2
- Lysine degradation: 6, 16
- Peptidoglycan biosynthesis: 6, 12
- Cyanoamino acid metabolism: 6, 9
- Sesquiterpenoid and triterpenoid biosynthesis: 6, 2
- Styrene degradation: 5, 17
- C5-Branched dibasic acid metabolism: 5, 12
- Synthesis and degradation of ketone bodies: 5, 15
- Biosynthesis of unsaturated fatty acids: 5, 53
- Lipopolysaccharide biosynthesis: 5, 5
- Naphthalene degradation: 5, 21
- Carbon fixation in photosynthetic organisms: 5, 11
- Arachidonic acid metabolism: 5, 2
- Carbon fixation pathways in prokaryotes: 4, 13
- Penicillin and cephalosporin biosynthesis: 4, 5
- Monoterpenoid biosynthesis: 4, 10
- Phenylpropanoid biosynthesis: 4, 13
- Inositol phosphate metabolism: 4, 5
- Polycyclic aromatic hydrocarbon degradation: 4, 4
- Nitrotoluene degradation: 4, 2
- D-Arginine and D-ornithine metabolism: 4, 10
- fatty acid beta-oxidation II (peroxisome): 3, 51
- Retinol metabolism: 3, 25
- D-Glutamine and D-glutamate metabolism: 3, 4
- Biosynthesis of ansamycins: 3, 7
- phytyl diphosphate biosynthesis: 3, 1
- molybdenum cofactor biosynthesis: 2, 9
- Ethylbenzene degradation: 2, 8
- Tetracycline biosynthesis: 2, 4
- Aminoacyl-tRNA biosynthesis: 2, 7
- Sphingolipid metabolism: 2, 8
- Ascorbate and aldarate metabolism: 2, 19
- Ether lipid metabolism: 2, 3
- Butirosin and neomycin biosynthesis: 2, 3
- Puromycin biosynthesis: 2, 2
- D-Alanine metabolism: 2, 4
- rebeccamycin biosynthesis: 2, 2
- flaviolin dimer and mompain biosynthesis: 2, 1
- Phosphonate and phosphinate metabolism: 2, 2
- capsaicin biosynthesis: 2, 0
- unsaturated, even numbered fatty acid beta-oxidation: 1, 33
- pyruvate fermentation to acetate and lactate I: 1, 15
- superpathway of cytosolic glycolysis (plants), pyruvate dehydrogenase and TCA cycle: 1, 12
- Novobiocin biosynthesis: 1, 1
- methanol oxidation to carbon dioxide: 1, 2
- acetyl-CoA fermentation to butanoate II: 1, 3
- cyanate degradation: 1, 7
- beta-alanine biosynthesis II: 1, 7
- N-Glycan biosynthesis: 1, 6
- Biosynthesis of vancomycin group antibiotics: 1, 1
- Bisphenol degradation: 1, 3
- Dioxin degradation: 1, 1
- Clavulanic acid biosynthesis: 1, 2
- Lipoic acid metabolism: 1, 1
- Isoflavonoid biosynthesis: 1, 1
- citrate lyase activation: 1, 1
- superpathway of seleno-compound metabolism: 1, 3
- Tropane, piperidine and pyridine alkaloid biosynthesis: 1, 4
- enterobacterial common antigen biosynthesis: 1, 1
- phenazine-1-carboxylate biosynthesis: 1, 1
- nylon-6 oligomer degradation: 1, 1
- 4-hydroxyphenylacetate degradation: 1, 1
- bile acid 7alpha-dehydroxylation: 1, 1
- sulfide oxidation III (persulfide dioxygenase): 1, 1
- Biosynthesis of siderophore group nonribosomal peptides: 1, 1
- L-lysine biosynthesis I: 1, 0
- iron reduction and absorption: 1, 0
- L-methionine biosynthesis IV (archaea): 1, 0
- anaerobic aromatic compound degradation (Thauera aromatica): 1, 0

Biomass reaction Biomass Reaction: 0.4 Protein biosynthesis + 0.15 RNA transcription + 0.05 DNA replication + 0.05 Lipid + 0.2 Cofactor Pool + 20 H2O + 20 ATP => Biomass + 20 ADP + 20 Phosphate